Mycoplasma pulmonis UAB CTIP (ModelSEED/ProjectNotebooks): Purine metabolism
Organism: Mycoplasmopsis pulmonis UAB CTIP
31 reactions and 10 genes.
The model file names no subsystems; reactions are grouped by the subsystem or pathway that their identifiers have in BiGG, VMH, KEGG or MetaCyc, so a group may be only a fragment of its pathway.

1. ATP:AMP phosphotransferase, EC 2.7.4.11, 2.7.4.3
   dAMP + ATP <-> ADP + dADP  (cytosol)
   Genes: peg_567

2. dGTP triphosphohydrolase, EC 3.1.5.1
   H2O + dGTP <-> Deoxyguanosine + Triphosphate + H+  (cytosol)
   Genes: GAP

3. Deoxyguanosine:orthophosphate ribosyltransferase, EC 2.4.2.1, 2.4.2.4
   Deoxyguanosine + H+ + Phosphate <-> deoxyribose-1-phosphate + Guanine  (cytosol)
   Genes: peg_645

4. GMP:pyrophosphate phosphoribosyltransferase, EC 2.4.2.22, 2.4.2.7, 2.4.2.8
   PRPP + Guanine -> PPi + GMP  (cytosol)
   Genes: peg_551

5. ATP:(d)GMP phosphotransferase, EC 2.7.4.8
   ATP + GMP <-> ADP + GDP  (cytosol)
   Genes: peg_687

6. Guanosine 5'-monophosphate phosphohydrolase, EC 3.1.3.5
   H2O + GMP -> Guanosine + H+ + Phosphate  (cytosol)
   Genes: peg_55

7. guanosine:orthophosphate ribosyltransferase, EC 2.4.2.1, 2.4.2.15
   Guanosine + H+ + Phosphate <-> Ribose 1-phosphate + Guanine  (cytosol)
   Genes: peg_645

8. inosine:orthophosphate ribosyltransferase, EC 2.4.2.1, 2.4.2.15
   Inosine + H+ + Phosphate <-> HYXN + Ribose 1-phosphate  (cytosol)
   Genes: peg_645

9. IMP:pyrophosphate phosphoribosyltransferase, EC 2.4.2.8
   PRPP + HYXN -> IMP + PPi  (cytosol)
   Genes: peg_551

10. Inosine 5'-monophosphate phosphohydrolase, EC 3.1.3.5, 3.1.3.99
   IMP + H2O -> Inosine + H+ + Phosphate  (cytosol)
   Genes: peg_55

11. IMP:NAD+ oxidoreductase, EC 1.1.1.205
   IMP + H2O + NAD <-> XMP + NADH + H+  (cytosol)
   Genes: GAP

12. Xanthosine-5'-phosphate:ammonia ligase (AMP-forming), EC 6.3.4.1, 6.3.5.2
   XMP + NH3 + ATP <-> AMP + PPi + H+ + GMP  (cytosol)
   Genes: GAP

13. Xanthosine 5'-phosphate phosphohydrolase, EC 3.1.3.5
   XMP + H2O -> Xanthosine + H+ + Phosphate  (cytosol)
   Genes: peg_55

14. Xanthosine:orthophosphate ribosyltransferase, EC 2.4.2.-, 2.4.2.1
   Xanthosine + H+ + Phosphate <-> Ribose 1-phosphate + XAN  (cytosol)
   Genes: peg_645

15. XMP:pyrophosphate phosphoribosyltransferase, EC 2.4.2.22, 2.4.2.8
   PRPP + XAN -> XMP + PPi  (cytosol)
   Genes: peg_551

16. Adenosine:orthophosphate ribosyltransferase, EC 2.4.2.1
   Adenosine + H+ + Phosphate <-> Ribose 1-phosphate + Adenine  (cytosol)
   Genes: peg_645

17. AMP:pyrophosphate phosphoribosyltransferase, EC 2.4.2.7, 2.4.2.8
   PRPP + Adenine -> AMP + PPi  (cytosol)
   Genes: peg_322

18. Deoxyadenosine:orthophosphate ribosyltransferase, EC 2.4.2.1
   H+ + Phosphate + Deoxyadenosine <-> deoxyribose-1-phosphate + Adenine  (cytosol)
   Genes: peg_645

19. Deoxyinosine:orthophosphate ribosyltransferase, EC 2.4.2.1, 2.4.2.4
   Deoxyinosine + H+ + Phosphate <-> deoxyribose-1-phosphate + HYXN  (cytosol)
   Genes: peg_645

20. 2'-Deoxyguanosine 5'-monophosphate phosphohydrolase, EC 3.1.3.5
   dGMP + H2O -> Deoxyguanosine + H+ + Phosphate  (cytosol)
   Genes: peg_55

21. ATP:nucleoside-diphosphate phosphatransferase, EC 2.7.4.6
   GDP + ATP <-> GTP + ADP  (cytosol)
   Genes: GAP

22. Ribonucleotide reductase: GDP, EC 1.17.4.1
   GDP + trdrd -> dGDP + H2O + trdox  (cytosol)
   Genes: peg_540 and peg_541 and peg_539

23. ATP:(d)GMP phosphotransferase, EC 2.7.4.12, 2.7.4.8
   dGMP + ATP <-> ADP + dGDP  (cytosol)
   Genes: peg_687

24. Ribonucleotide reductase: ADP, EC 1.17.4.1
   ADP + trdrd -> H2O + trdox + dADP  (cytosol)
   Genes: peg_540 and peg_541 and peg_539

25. Adenosine 5'-monophosphate phosphohydrolase, EC 3.1.3.5
   AMP + H2O -> Adenosine + H+ + Phosphate  (cytosol)
   Genes: peg_55

26. Adenosine aminohydrolase, EC 3.5.4.4
   Adenosine + H2O + H+ -> Inosine + NH3  (cytosol)
   Genes: GAP

27. ATP phosphohydrolase (protein-secreting), EC 3.6.1.15, 3.6.1.3, 3.6.1.5
   ATP + H2O -> ADP + H+ + Phosphate  (cytosol)
   Genes: none (spontaneous)

28. ATP:AMP phosphotransferase, EC 2.7.4.3
   AMP + ATP <-> 2 ADP  (cytosol)
   Genes: peg_567

29. rxn04457
   5-Hydroxy-2-oxo-4-ureido-2,5-dihydro-1H-imidazole-5-carboxylate + H+ -> CO2 + (R)-Allantoin  (cytosol)
   Genes: none (spontaneous)

30. rxn04456, EC 4.1.1.-
   5-Hydroxy-2-oxo-4-ureido-2,5-dihydro-1H-imidazole-5-carboxylate + H+ -> CO2 + (S)(+)-Allantoin_C4H6N4O3  (cytosol)
   Genes: none (spontaneous)

31. 2'-Deoxyadenosine 5'-monophosphate phosphohydrolase, EC 3.1.3.5
   dAMP + H2O -> H+ + Phosphate + Deoxyadenosine  (cytosol)
   Genes: peg_55

Genes: peg_567, peg_55, GAP, peg_551, peg_645, peg_687, peg_540, peg_541, peg_539, peg_322